Path2Models BMID000000142836: Riboflavin metabolism
Organism: Clostridium botulinum (strain H04402 065 / Type A5)
9 reactions and 5 genes.
The model assigns no subsystems; reactions are grouped by the KEGG pathway of their KEGG reaction, so a group may be only a fragment of its pathway. Arrows are two-way because the pipeline did not curate directions.

- H(+) + ATP + flavin mononucleotide <=> diphosphate(3-) + FAD in the intracellular. ATP:FMN adenylyltransferase (EC 2.7.7.2), encoded by H04402_02441.
- 3 H2O + GTP <=> 2 H(+) + diphosphate(3-) + formate + 2,5-diamino-4-hydroxy-6-(5-phosphonatoribosylamino)pyrimidine(3-) in the intracellular. GTP 7,8-8,9-dihydrolase (diphosphate-forming) (EC 3.5.4.25), encoded by H04402_02954.
- H(+) + H2O + 2,5-diamino-4-hydroxy-6-(5-phosphonatoribosylamino)pyrimidine(3-) <=> NH4(+) + 5-amino-6-(5-phospho-D-ribosylamino)uracil in the intracellular. 2,5-Diamino-6-hydroxy-4-(5-phosphoribosylamino)-pyrimidine 2-aminohydrolase (EC 3.5.4.26), encoded by H04402_02956.
- H(+) + 5-amino-6-(5-phospho-D-ribosylamino)uracil + NADPH <=> 5-amino-6-(5-phospho-D-ribitylamino)uracil + NADP(+) in the intracellular. 5-amino-6-(5-phosphoribitylamino)uracil:NADP+ 1'-oxidoreductase (EC 1.1.1.193), encoded by H04402_02956.
- H(+) + 1-deoxy-L-glycero-tetrulose 4-phosphate + formate <=> D-ribulose 5-phosphate(2-) in the intracellular. D-ribulose 5-phosphate formate-lyase (L-3,4-dihydroxybutan-2-one 4-phosphate-forming) (EC 4.1.99.12), encoded by H04402_02954.
- H(+) + flavin mononucleotide + ADP <=> riboflavin + ATP in the intracellular. ATP:riboflavin 5'-phosphotransferase (EC 2.7.1.26), encoded by H04402_02441.
- H(+) + riboflavin + 5-amino-6-(D-ribitylamino)uracil <=> H(+) + 2 6,7-dimethyl-8-(1-D-ribityl)lumazine in the intracellular. 6,7-Dimethyl-8-(1-D-ribityl)lumazine:6,7-dimethyl-8-(1-D-ribityl)lumazine 2,3-butanediyltransferase (EC 2.5.1.9), encoded by H04402_02955.
- H(+) + 6,7-dimethyl-8-(1-D-ribityl)lumazine + 2 H2O + phosphate <=> H(+) + 1-deoxy-L-glycero-tetrulose 4-phosphate + 5-amino-6-(D-ribitylamino)uracil in the intracellular. 5-amino-6-(D-ribitylamino)uracil butanedionetransferase (EC 2.5.1.78, 2.5.1.9), encoded by H04402_02953.
- H(+) + CDP + flavin mononucleotide <=> riboflavin + CTP(3-) in the intracellular. CTP:riboflavin 5'-phosphotransferase (EC 2.7.1.161), encoded by H04402_02441.

Genes: H04402_02954, H04402_02441, H04402_02956, H04402_02953, H04402_02955